De Novo Triacylglycerol Biosynthesis TG(18:2(9Z,12Z)/18:3(9Z,12Z,15Z)/20:1(11Z)) (SMP0090695, PW091715)

Organism: Rattus norvegicus
Category: Metabolic

Description:
A triglyceride (TG, triacylglycerol, TAG, or triacylglyceride) is an ester derived from glycerol and three fatty acids. Triglycerides are the main constituents of body fat in humans and other animals, as well as vegetable fat. They are also present in the blood to enable the bidirectional transference of adipose fat and blood glucose from the liver, and are a major component of human skin oils (Wikipedia). De novo biosynthesis of triglycerides is also known as the phosphatidic acid pathway, and it is mainly associated with the liver and adipose tissue. All membrane-localized enzymes are coloured dark green in the image. First, dihydroxyacetone phosphate (or glycerone phosphate) from glycolysis is used by the cytosolic enzyme glycerol-3-phosphate dehydrogenase [NAD(+)] to synthesize sn-glycerol 3-phosphate. Second, the mitochondrial outer membrane enzyme glycerol-3-phosphate acyltransferase esterifies an acyl-group to the sn-1 position of sn-glycerol 3-phosphate to form 1-acyl-sn-glycerol 3-phosphate (lysophosphatidic acid or LPA). The next three steps are localized to the endoplasmic reticulum membrane. The enzyme 1-acyl-sn-glycerol-3-phosphate acyltransferase converts LPA into phosphatidic acid (1,2-diacyl-sn-glycerol 3-phosphate) by esterifying an acyl-group to the sn-2 position of the glycerol backbone. Next, magnesium-dependent phosphatidate phosphatase catalyzes the conversion of phosphatidic acid into diacylglycerol. Last, the enzyme diacylglycerol O-acyltransferase synthesizes triacylglycerol from diacylglycerol and a fatty acyl-CoA.

Proteins:
Glycerol-3-phosphate dehydrogenase [NAD(+)] (Gpd1l, D3ZAP9); Glycerol-3-phosphate acyltransferase 2, mitochondrial (Gpat2, D3ZI76); 1-acylglycerol-3-phosphate O-acyltransferase 1; Lipin 2; Diacylglycerol O-acyltransferase 1 (Dgat1, Q9ERM3)

Metabolites:
Coenzyme A; DG(18:2(9Z,12Z)/18:3(9Z,12Z,15Z)/0:0); Dihydroxyacetone phosphate; Glycerol 3-phosphate; Gondoyl-CoA; Hydrogen Ion; LPA(18:2(9Z,12Z)/0:0); Linoleoyl-CoA; NAD; NADH; PA(18:2(9Z,12Z)/18:3(9Z,12Z,15Z)); Phosphate; TG(18:2(9Z,12Z)/18:3(9Z,12Z,15Z)/20:1(11Z)); Water; alpha-Linolenoyl-CoA

Steps:
1. NADH + Dihydroxyacetone phosphate + Hydrogen Ion => NAD + Glycerol 3-phosphate; catalysed by Glycerol-3-phosphate dehydrogenase [NAD(+)], cytoplasmic (Gpd1l)
2. Linoleoyl-CoA + Glycerol 3-phosphate => Coenzyme A + LPA(18:2(9Z,12Z)/0:0); catalysed by Glycerol-3-phosphate acyltransferase 2, mitochondrial (Gpat2)
3. Transport: LPA(18:2(9Z,12Z)/0:0) [Mitochondrial Outer Membrane] => LPA(18:2(9Z,12Z)/0:0) [Endoplasmic Reticulum Membrane]
4. alpha-Linolenoyl-CoA + LPA(18:2(9Z,12Z)/0:0) => Coenzyme A + PA(18:2(9Z,12Z)/18:3(9Z,12Z,15Z)); catalysed by 1-acylglycerol-3-phosphate O-acyltransferase 1
5. PA(18:2(9Z,12Z)/18:3(9Z,12Z,15Z)) + Water => DG(18:2(9Z,12Z)/18:3(9Z,12Z,15Z)/0:0) + Phosphate; catalysed by Lipin 2
6. DG(18:2(9Z,12Z)/18:3(9Z,12Z,15Z)/0:0) + Gondoyl-CoA => Coenzyme A + TG(18:2(9Z,12Z)/18:3(9Z,12Z,15Z)/20:1(11Z)); catalysed by Diacylglycerol O-acyltransferase (Dgat1)

Linked pathways:
Glycolysis via Dihydroxyacetone phosphate